Chloroalkane and chloroalkene degradation in Staphylococcus aureus (strain USA300 / TCH1516)
Subsystem of Path2Models BMID000000140472, a genome-scale metabolic model of Staphylococcus aureus (strain USA300 / TCH1516). It holds 5 reactions and 6 genes.
The model assigns no subsystems; reactions are grouped by the KEGG pathway of their KEGG reaction, so a group may be only a fragment of its pathway. Arrows are two-way because the pipeline did not curate directions.

1. trans-3-Chloro-2-propene-1-ol:NAD+ oxidoreductase (MNXR15972_i), EC 1.1.1.1
   H(+) + NADH(2-) + trans-3-Chloroallyl aldehyde <=> 3-chloroprop-2-en-1-ol + NAD(+)  (intracellular)
   Genes: USA300HOU_0059 or USA300HOU_0162 or USA300HOU_0610

2. cis-3-chloro-2-propene-1-ol:NAD+ oxidoreductase (MNXR15973_i), EC 1.1.1.1
   H(+) + NADH(2-) + cis-3-Chloroallyl aldehyde <=> cis-3-chloroprop-2-en-1-ol + NAD(+)  (intracellular)
   Genes: USA300HOU_0059 or USA300HOU_0162 or USA300HOU_0610

3. Chloroacetaldehyde:NAD+ oxidoreductase (MNXR16009_i), EC 1.2.1.-, 1.2.1.3
   2 H(+) + NADH(2-) + chloroacetate <=> chloroacetaldehyde + H2O + NAD(+)  (intracellular)
   Genes: USA300HOU_0181 or USA300HOU_1923 or USA300HOU_2110

4. R05237 (MNXR15975_i), EC 1.2.1.3
   H2O + trans-3-Chloroallyl aldehyde <=> 2 H(+) + 3-chloroacrylate  (intracellular)
   Genes: USA300HOU_0181 or USA300HOU_1923 or USA300HOU_2110

5. R05238 (MNXR59811_i), EC 1.2.1.3
   H2O + cis-3-Chloroallyl aldehyde <=> 2 H(+) + cis-3-Chloroacrylic acid  (intracellular)
   Genes: USA300HOU_0181 or USA300HOU_1923 or USA300HOU_2110

Genes: USA300HOU_0059, USA300HOU_0162, USA300HOU_0610, USA300HOU_0181, USA300HOU_1923, USA300HOU_2110